# Purine metabolism - Bacillus subtilis subsp. subtilis OH 131.1
KEGG pathway bsus00230
Organism: Bacillus subtilis subsp. subtilis OH 131.1 (Prokaryotes > Bacteria > Bacilli > Bacillus)
Genes are placed on KEGG's reference pathway by orthology. The organism may not use every step.
Class: Metabolism > Nucleotide metabolism

De novo purine biosynthesis, PRPP + glutamine => IMP (module M00048, complete in this genome):
1) 5-Phospho-alpha-D-ribose 1-diphosphate + L-Glutamine => 5-Phosphoribosylamine. 5-Phosphoribosylamine + Diphosphate + L-Glutamate <=> L-Glutamine + 5-Phospho-alpha-D-ribose 1-diphosphate + H2O (R01072, EC 2.4.2.14). Catalysed by amidophosphoribosyltransferase: Q433_03680.
2) 5-Phosphoribosylamine => 5'-Phosphoribosylglycinamide. ATP + 5-Phosphoribosylamine + Glycine <=> ADP + Orthophosphate + 5'-Phosphoribosylglycinamide (R04144, EC 6.3.4.13). Catalysed by phosphoribosylamine---glycine ligase: Q433_03700.
3) 5'-Phosphoribosylglycinamide => 5'-Phosphoribosyl-N-formylglycinamide. 10-Formyltetrahydrofolate + 5'-Phosphoribosylglycinamide <=> Tetrahydrofolate + 5'-Phosphoribosyl-N-formylglycinamide (R04325, EC 2.1.2.2). Catalysed by phosphoribosylglycinamide formyltransferase 1: Q433_03690. Alternatively: Formate + ATP + 5'-Phosphoribosylglycinamide <=> ADP + Orthophosphate + 5'-Phosphoribosyl-N-formylglycinamide (R06974, EC 6.3.1.21). Catalysed by phosphoribosylglycinamide formyltransferase 2: purT (Q433_01380).
4) 5'-Phosphoribosyl-N-formylglycinamide => 2-(Formamido)-N1-(5'-phosphoribosyl)acetamidine. ATP + 5'-Phosphoribosyl-N-formylglycinamide + L-Glutamine + H2O <=> ADP + Orthophosphate + 2-(Formamido)-N1-(5'-phosphoribosyl)acetamidine + L-Glutamate (R04463, EC 6.3.5.3). Catalysed by phosphoribosylformylglycinamidine synthase subunit PurS: Q433_03665; phosphoribosylformylglycinamidine synthase subunit PurQ / glutaminase: Q433_03670; phosphoribosylformylglycinamidine synthase subunit PurL: Q433_03675.
5) 2-(Formamido)-N1-(5'-phosphoribosyl)acetamidine => Aminoimidazole ribotide. ATP + 2-(Formamido)-N1-(5'-phosphoribosyl)acetamidine <=> ADP + Orthophosphate + Aminoimidazole ribotide (R04208, EC 6.3.3.1). Catalysed by phosphoribosylformylglycinamidine cyclo-ligase: Q433_03685.
6) Aminoimidazole ribotide => 5-Carboxyamino-1-(5-phospho-D-ribosyl)imidazole. ATP + Aminoimidazole ribotide + HCO3- <=> ADP + Orthophosphate + 5-Carboxyamino-1-(5-phospho-D-ribosyl)imidazole (R07404, EC 6.3.4.18). Catalysed by 5-(carboxyamino)imidazole ribonucleotide synthase: Q433_03650.
7) 5-Carboxyamino-1-(5-phospho-D-ribosyl)imidazole <=> 1-(5-Phospho-D-ribosyl)-5-amino-4-imidazolecarboxylate (R07405, EC 5.4.99.18). Catalysed by 5-(carboxyamino)imidazole ribonucleotide mutase: Q433_03645.
8) 1-(5-Phospho-D-ribosyl)-5-amino-4-imidazolecarboxylate <=> 1-(5'-Phosphoribosyl)-5-amino-4-(N-succinocarboxamide)-imidazole. ATP + 1-(5-Phospho-D-ribosyl)-5-amino-4-imidazolecarboxylate + L-Aspartate <=> ADP + Orthophosphate + 1-(5'-Phosphoribosyl)-5-amino-4-(N-succinocarboxamide)-imidazole (R04591, EC 6.3.2.6). Catalysed by phosphoribosylaminoimidazole-succinocarboxamide synthase: Q433_03660.
9) 1-(5'-Phosphoribosyl)-5-amino-4-(N-succinocarboxamide)-imidazole <=> 1-(5'-Phosphoribosyl)-5-amino-4-imidazolecarboxamide. 1-(5'-Phosphoribosyl)-5-amino-4-(N-succinocarboxamide)-imidazole <=> Fumarate + 1-(5'-Phosphoribosyl)-5-amino-4-imidazolecarboxamide (R04559, EC 4.3.2.2). Catalysed by adenylosuccinate lyase: Q433_03655.
10) 1-(5'-Phosphoribosyl)-5-amino-4-imidazolecarboxamide => 1-(5'-Phosphoribosyl)-5-formamido-4-imidazolecarboxamide. 10-Formyltetrahydrofolate + 1-(5'-Phosphoribosyl)-5-amino-4-imidazolecarboxamide <=> Tetrahydrofolate + 1-(5'-Phosphoribosyl)-5-formamido-4-imidazolecarboxamide (R04560, EC 2.1.2.3). Catalysed by phosphoribosylaminoimidazolecarboxamide formyltransferase / IMP cyclohydrolase: purH (Q433_03695).
11) 1-(5'-Phosphoribosyl)-5-formamido-4-imidazolecarboxamide <=> IMP. IMP + H2O <=> 1-(5'-Phosphoribosyl)-5-formamido-4-imidazolecarboxamide (R01127, EC 3.5.4.10). Catalysed by phosphoribosylaminoimidazolecarboxamide formyltransferase / IMP cyclohydrolase: purH.

Adenine ribonucleotide degradation, AMP => Urate (module M00958, complete in this genome):
1) AMP => IMP. Reaction R00181. No gene is listed for this step.
2) IMP => Inosine. IMP + H2O <=> Inosine + Orthophosphate (R01126, EC 3.1.3.5). Catalysed by 2',3'-cyclic-nucleotide 2'-phosphodiesterase / 3'-nucleotidase / 5'-nucleotidase: cpdB (Q433_04410).
3) From the substrate of step 1: AMP => Adenosine. AMP + H2O <=> Adenosine + Orthophosphate (R00183, EC 3.1.3.5). Catalysed by 2',3'-cyclic-nucleotide 2'-phosphodiesterase / 3'-nucleotidase / 5'-nucleotidase: cpdB.
4) Adenosine => Inosine. Adenosine + H2O <=> Inosine + Ammonia (R01560, EC 3.5.4.4). Catalysed by purine-nucleoside/S-methyl-5'-thioadenosine phosphorylase / adenosine deaminase: Q433_08815.
5) Inosine <=> Hypoxanthine. Inosine + Orthophosphate <=> Hypoxanthine + alpha-D-Ribose 1-phosphate (R01863, EC 2.4.2.1). Catalysed by purine-nucleoside phosphorylase: Q433_12825; purine-nucleoside phosphorylase: Q433_11675; purine-nucleoside/S-methyl-5'-thioadenosine phosphorylase / adenosine deaminase: Q433_08815.
6) Hypoxanthine => Xanthine. Hypoxanthine + NAD+ + H2O <=> Xanthine + NADH + H+ (R01768, EC 1.17.1.4). Catalysed by xanthine dehydrogenase molybdenum-binding subunit: Q433_17775; xanthine dehydrogenase FAD-binding subunit: Q433_17780; xanthine dehydrogenase iron-sulfur-binding subunit: Q433_17770.
7) Xanthine => Urate. Xanthine + NAD+ + H2O <=> Urate + NADH + H+ (R02103, EC 1.17.1.4). Catalysed by xanthine dehydrogenase molybdenum-binding subunit: Q433_17775; xanthine dehydrogenase FAD-binding subunit: Q433_17780; xanthine dehydrogenase iron-sulfur-binding subunit: Q433_17770.

Adenine ribonucleotide biosynthesis, IMP => ADP,ATP (module M00049, complete in this genome):
1) IMP => N6-(1,2-Dicarboxyethyl)-AMP. GTP + IMP + L-Aspartate <=> GDP + Orthophosphate + N6-(1,2-Dicarboxyethyl)-AMP (R01135, EC 6.3.4.4). Catalysed by adenylosuccinate synthase: Q433_22300.
2) N6-(1,2-Dicarboxyethyl)-AMP => AMP. N6-(1,2-Dicarboxyethyl)-AMP <=> Fumarate + AMP (R01083, EC 4.3.2.2). Catalysed by adenylosuccinate lyase: Q433_03655.
3) AMP <=> ADP. ATP + AMP <=> 2 ADP (R00127, EC 2.7.4.3). Catalysed by adenylate kinase: Q433_00870.
4) ADP <=> ATP. ATP + NDP <=> ADP + Nucleoside triphosphate (R00331, EC 2.7.4.6). Catalysed by nucleoside-diphosphate kinase: Q433_12385.

Deoxyribonucleotide biosynthesis, ADP/GDP/CDP/UDP => dATP/dGTP/dCTP/dUTP (module M00053, complete in this genome):
1) ADP => dADP. dADP + Thioredoxin disulfide + H2O <=> Thioredoxin + ADP (R02017, EC 1.17.4.1). Catalysed by ribonucleoside-diphosphate reductase alpha chain: Q433_09880; ribonucleoside-diphosphate reductase beta chain: Q433_09885.
2) dADP <=> dATP. ATP + dADP <=> ADP + dATP (R01137, EC 2.7.4.6). Catalysed by nucleoside-diphosphate kinase: Q433_12385.
3) New starting compound: GDP => dGDP. dGDP + Thioredoxin disulfide + H2O <=> GDP + Thioredoxin (R02019, EC 1.17.4.1). Catalysed by ribonucleoside-diphosphate reductase alpha chain: Q433_09880; ribonucleoside-diphosphate reductase beta chain: Q433_09885.
4) dGDP <=> dGTP. ATP + dGDP <=> ADP + dGTP (R01857, EC 2.7.4.6). Catalysed by nucleoside-diphosphate kinase: Q433_12385.
5) New starting compound: CDP => dCDP. dCDP + Thioredoxin disulfide + H2O <=> Thioredoxin + CDP (R02024, EC 1.17.4.1). Catalysed by ribonucleoside-diphosphate reductase alpha chain: Q433_09880; ribonucleoside-diphosphate reductase beta chain: Q433_09885.
6) dCDP => dCTP. ATP + dCDP <=> ADP + dCTP (R02326, EC 2.7.4.6). Catalysed by nucleoside-diphosphate kinase: Q433_12385.
7) New starting compound: UDP => dUDP. dUDP + Thioredoxin disulfide + H2O <=> Thioredoxin + UDP (R02018, EC 1.17.4.1). Catalysed by ribonucleoside-diphosphate reductase alpha chain: Q433_09880; ribonucleoside-diphosphate reductase beta chain: Q433_09885.
8) dUDP => dUTP. ATP + dUDP <=> ADP + dUTP (R02331, EC 2.7.4.6). Catalysed by nucleoside-diphosphate kinase: Q433_12385.

Guanine ribonucleotide degradation, GMP => Urate (module M00959, complete in this genome):
1) GMP => Guanosine. GMP + H2O <=> Guanosine + Orthophosphate (R01227, EC 3.1.3.5). Catalysed by 2',3'-cyclic-nucleotide 2'-phosphodiesterase / 3'-nucleotidase / 5'-nucleotidase: cpdB.
2) Guanosine <=> Guanine. Guanosine + Orthophosphate <=> Guanine + alpha-D-Ribose 1-phosphate (R02147, EC 2.4.2.1). Catalysed by purine-nucleoside phosphorylase: Q433_12825; purine-nucleoside phosphorylase: Q433_11675; purine-nucleoside/S-methyl-5'-thioadenosine phosphorylase / adenosine deaminase: Q433_08815.
3) Guanine => Xanthine. Guanine + H2O <=> Xanthine + Ammonia (R01676, EC 3.5.4.3). Catalysed by guanine deaminase: Q433_07525.
4) Xanthine => Urate. Reaction R02103 (Q433_17775, Q433_17780, Q433_17770), as in step 7 of module M00958.

Purine degradation, xanthine => urea (module M00546, partly present):
1) Xanthine => Urate. Reaction R02103 (Q433_17775, Q433_17780, Q433_17770), as in step 7 of module M00958.
2) Urate => 5-Hydroxyisourate. Urate + Oxygen + H2O <=> 5-Hydroxyisourate + Hydrogen peroxide (R02106, EC 1.7.3.3). Catalysed by urate oxidase / 2-oxo-4-hydroxy-4-carboxy-5-ureidoimidazoline decarboxylase: Q433_17750.
3) 5-Hydroxyisourate => 5-Hydroxy-2-oxo-4-ureido-2,5-dihydro-1H-imidazole-5-carboxylate. 5-Hydroxyisourate + H2O <=> 5-Hydroxy-2-oxo-4-ureido-2,5-dihydro-1H-imidazole-5-carboxylate (R06601, EC 3.5.2.17). Catalysed by 5-hydroxyisourate hydrolase: Q433_17755.
4) 5-Hydroxy-2-oxo-4-ureido-2,5-dihydro-1H-imidazole-5-carboxylate => (S)-Allantoin. 5-Hydroxy-2-oxo-4-ureido-2,5-dihydro-1H-imidazole-5-carboxylate <=> (S)-Allantoin + CO2 (R06604, EC 4.1.1.97). Catalysed by urate oxidase / 2-oxo-4-hydroxy-4-carboxy-5-ureidoimidazoline decarboxylase: Q433_17750.
5) (S)-Allantoin <=> Allantoate. (S)-Allantoin + H2O <=> Allantoate (R02425, EC 3.5.2.5). Catalysed by allantoinase: Q433_17730.
6) Allantoate <=> Urea. Reaction R02422. No gene is listed for this step.

Guanine ribonucleotide biosynthesis, IMP => GDP,GTP (module M00050, partly present):
1) IMP => Xanthosine 5'-phosphate. Reaction R01130. No gene is listed for this step.
2) Xanthosine 5'-phosphate => GMP. ATP + Xanthosine 5'-phosphate + Ammonia <=> AMP + Diphosphate + GMP (R01230, EC 6.3.5.2). Catalysed by GMP synthase (glutamine-hydrolysing): Q433_03600. Alternatively: ATP + Xanthosine 5'-phosphate + L-Glutamine + H2O <=> AMP + Diphosphate + GMP + L-Glutamate (R01231, EC 6.3.5.2). Catalysed by GMP synthase (glutamine-hydrolysing): Q433_03600.
3) GMP <=> GDP. ATP + GMP <=> ADP + GDP (R00332, EC 2.7.4.8). Catalysed by guanylate kinase: Q433_08995.
4) GDP <=> GTP. ATP + GDP <=> ADP + GTP (R00330, EC 2.7.4.6). Catalysed by nucleoside-diphosphate kinase: Q433_12385.

Further reactions:
D-Ribose 5-phosphate => 5-Phospho-alpha-D-ribose 1-diphosphate. ATP + D-Ribose 5-phosphate <=> AMP + 5-Phospho-alpha-D-ribose 1-diphosphate (R01049, EC 2.7.6.1). Catalysed by ribose-phosphate pyrophosphokinase: Q433_00330.
1-(5'-Phosphoribosyl)-5-amino-4-imidazolecarboxamide <=> 5-Amino-4-imidazolecarboxyamide. 1-(5'-Phosphoribosyl)-5-amino-4-imidazolecarboxamide + Diphosphate <=> 5-Amino-4-imidazolecarboxyamide + 5-Phospho-alpha-D-ribose 1-diphosphate (R04378, EC 2.4.2.7). Catalysed by adenine phosphoribosyltransferase: Q433_14880.
Adenine => Hypoxanthine. Adenine + H2O <=> Hypoxanthine + Ammonia (R01244, EC 3.5.4.2). Catalysed by adenine deaminase: Q433_03720, Q433_08310.
Hypoxanthine => IMP. IMP + Diphosphate <=> Hypoxanthine + 5-Phospho-alpha-D-ribose 1-diphosphate (R01132, EC 2.4.2.8). Catalysed by hypoxanthine phosphoribosyltransferase: Q433_00425.
Adenine <=> Deoxyadenosine. Deoxyadenosine + Orthophosphate <=> Adenine + 2-Deoxy-D-ribose 1-phosphate (R02557, EC 2.4.2.1). Catalysed by purine-nucleoside phosphorylase: Q433_12825; purine-nucleoside phosphorylase: Q433_11675.
Deoxyadenosine => dAMP. ATP + Deoxyadenosine <=> ADP + dAMP (R02089, EC 2.7.1.76). Catalysed by deoxyadenosine/deoxycytidine kinase: Q433_00105.
dAMP <=> dADP. ATP + dAMP <=> ADP + dADP (R01547, EC 2.7.4.3). Catalysed by adenylate kinase: Q433_00870.
dAMP <=> Deoxyadenosine. dAMP + H2O <=> Deoxyadenosine + Orthophosphate (R02088, EC 3.1.3.5). Catalysed by 2',3'-cyclic-nucleotide 2'-phosphodiesterase / 3'-nucleotidase / 5'-nucleotidase: cpdB.
Deoxyinosine <=> Hypoxanthine. Deoxyinosine + Orthophosphate <=> Hypoxanthine + 2-Deoxy-D-ribose 1-phosphate (R02748, EC 2.4.2.1). Catalysed by purine-nucleoside phosphorylase: Q433_12825; purine-nucleoside phosphorylase: Q433_11675.
AMP <=> Adenine. AMP + Diphosphate <=> Adenine + 5-Phospho-alpha-D-ribose 1-diphosphate (R00190, EC 2.4.2.7). Catalysed by adenine phosphoribosyltransferase: Q433_14880.
Adenosine <=> Adenine. Adenosine + Orthophosphate <=> Adenine + alpha-D-Ribose 1-phosphate (R01561, EC 2.4.2.1). Catalysed by purine-nucleoside phosphorylase: Q433_12825; purine-nucleoside phosphorylase: Q433_11675; purine-nucleoside/S-methyl-5'-thioadenosine phosphorylase / adenosine deaminase: Q433_08815.
Xanthine => Xanthosine 5'-phosphate. Xanthosine 5'-phosphate + Diphosphate <=> Xanthine + 5-Phospho-alpha-D-ribose 1-diphosphate (R02142, EC 2.4.2.22, 2.4.2.8). Catalysed by hypoxanthine phosphoribosyltransferase: Q433_00425; xanthine phosphoribosyltransferase: Q433_12035.
Xanthosine 5'-phosphate => Xanthosine. Xanthosine 5'-phosphate + H2O <=> Xanthosine + Orthophosphate (R02719, EC 3.1.3.5). Catalysed by 2',3'-cyclic-nucleotide 2'-phosphodiesterase / 3'-nucleotidase / 5'-nucleotidase: cpdB.
Xanthosine <=> Xanthine. Xanthosine + Orthophosphate <=> Xanthine + alpha-D-Ribose 1-phosphate (R02297, EC 2.4.2.1). Catalysed by purine-nucleoside phosphorylase: Q433_12825; purine-nucleoside phosphorylase: Q433_11675.
Allantoate => (S)-Ureidoglycine. Allantoate + H2O <=> (S)-Ureidoglycine + Ammonia + CO2 (R02423, EC 3.5.3.9). Catalysed by allantoate deiminase: Q433_17800.
Urea => HCO3- + Ammonia. Urea + 2 H2O <=> HCO3- + 2 Ammonia (R13420, EC 3.5.1.5). Catalysed by urease subunit alpha: ureC (Q433_20110); urease subunit beta: Q433_20115; urease subunit gamma: Q433_20120.
(S)-Ureidoglycine => Glycine + Oxalureate. (S)-Ureidoglycine + Glyoxylate <=> Glycine + Oxalureate (R10908, EC 2.6.1.112). Catalysed by (S)-ureidoglycine---glyoxylate transaminase: Q433_17795.
GMP => IMP. IMP + Ammonia + NADP+ <=> GMP + NADPH + H+ (R01134, EC 1.7.1.7). Catalysed by GMP reductase: Q433_17580.
Guanine => GMP. GMP + Diphosphate <=> Guanine + 5-Phospho-alpha-D-ribose 1-diphosphate (R01229, EC 2.4.2.22, 2.4.2.8). Catalysed by hypoxanthine phosphoribosyltransferase: Q433_00425; xanthine phosphoribosyltransferase: Q433_12035.
dGTP => dGMP. dGTP + H2O <=> dGMP + Diphosphate (R01855, EC 3.6.1.-). Catalysed by XTP/dITP diphosphohydrolase: Q433_15330.
dGMP <=> Deoxyguanosine. dGMP + H2O <=> Deoxyguanosine + Orthophosphate (R01968, EC 3.1.3.5). Catalysed by 2',3'-cyclic-nucleotide 2'-phosphodiesterase / 3'-nucleotidase / 5'-nucleotidase: cpdB.
Deoxyguanosine <=> dGMP. ATP + Deoxyguanosine <=> ADP + dGMP (R01967, EC 2.7.1.113). Catalysed by deoxyguanosine kinase: Q433_00110.
dGMP <=> dGDP. ATP + dGMP <=> ADP + dGDP (R02090, EC 2.7.4.8). Catalysed by guanylate kinase: Q433_08995.
N6-Succino-2-amino-2'-deoxyadenylate => dZMP. N6-Succino-2-amino-2'-deoxyadenylate <=> dZMP + Fumarate (R12851, EC 4.3.2.2). Catalysed by adenylosuccinate lyase: Q433_03655.
dZMP => dZDP. dZMP + ATP <=> dZDP + ADP (R12852, EC 2.7.4.8). Catalysed by guanylate kinase: Q433_08995.
dZDP => dZTP. dZDP + ATP <=> dZTP + ADP (R12853, EC 2.7.4.6). Catalysed by nucleoside-diphosphate kinase: Q433_12385.
Deoxyguanosine <=> Guanine. Deoxyguanosine + Orthophosphate <=> Guanine + 2-Deoxy-D-ribose 1-phosphate (R01969, EC 2.4.2.1). Catalysed by purine-nucleoside phosphorylase: Q433_12825; purine-nucleoside phosphorylase: Q433_11675.
GTP => Guanosine 3'-diphosphate 5'-triphosphate. ATP + GTP <=> AMP + Guanosine 3'-diphosphate 5'-triphosphate (R00429, EC 2.7.6.5). Catalysed by GTP diphosphokinase / guanosine-3',5'-bis(diphosphate) 3'-diphosphatase: Q433_14875; GTP pyrophosphokinase: Q433_06555, Q433_21200.
Guanosine 3',5'-bis(diphosphate) <=> GDP. Guanosine 3',5'-bis(diphosphate) + H2O <=> GDP + Diphosphate (R00336, EC 3.1.7.2). Catalysed by GTP diphosphokinase / guanosine-3',5'-bis(diphosphate) 3'-diphosphatase: Q433_14875.
IDP <=> ITP. ATP + IDP <=> ADP + ITP (R00722, EC 2.7.4.6). Catalysed by nucleoside-diphosphate kinase: Q433_12385.
ITP => IMP. ITP + H2O <=> IMP + Diphosphate (R00720, EC 3.6.1.66). Catalysed by XTP/dITP diphosphohydrolase: Q433_15330.
ADP-ribose => D-Ribose 5-phosphate. ADP-ribose + H2O <=> AMP + D-Ribose 5-phosphate (R01054, EC 3.6.1.13, 3.6.1.-). Catalysed by ADP-ribose diphosphatase: Q433_12895.
alpha-D-Ribose 1-phosphate <=> D-Ribose 5-phosphate (R01057, EC 5.4.2.2, 5.4.2.7). Catalysed by phosphoglucomutase: Q433_05290; phosphopentomutase: Q433_12830.
XTP => Xanthosine 5'-phosphate. XTP + H2O <=> Xanthosine 5'-phosphate + Diphosphate (R02720, EC 3.6.1.66). Catalysed by XTP/dITP diphosphohydrolase: Q433_15330.
dIDP <=> dITP. ATP + dIDP <=> ADP + dITP (R03530, EC 2.7.4.6). Catalysed by nucleoside-diphosphate kinase: Q433_12385.
dITP => 2'-Deoxyinosine 5'-phosphate. dITP + H2O <=> 2'-Deoxyinosine 5'-phosphate + Diphosphate (R03531, EC 3.6.1.66). Catalysed by XTP/dITP diphosphohydrolase: Q433_15330.
2',3'-Cyclic AMP => 3'-AMP. 2',3'-Cyclic AMP + H2O <=> 3'-AMP (R03537, EC 3.1.4.16). Catalysed by 2',3'-cyclic-nucleotide 2'-phosphodiesterase / 3'-nucleotidase / 5'-nucleotidase: cpdB; 2',3'-cyclic-nucleotide 2'-phosphodiesterase: Q433_09645.
3'-AMP => Adenosine. 3'-AMP + H2O <=> Adenosine + Orthophosphate (R01562, EC 3.1.3.6). Catalysed by 2',3'-cyclic-nucleotide 2'-phosphodiesterase / 3'-nucleotidase / 5'-nucleotidase: cpdB.
2',3'-Cyclic GMP => Guanosine 3'-phosphate. 2',3'-Cyclic GMP + H2O <=> Guanosine 3'-phosphate (R05135, EC 3.1.4.16). Catalysed by 2',3'-cyclic-nucleotide 2'-phosphodiesterase / 3'-nucleotidase / 5'-nucleotidase: cpdB; 2',3'-cyclic-nucleotide 2'-phosphodiesterase: Q433_09645.
Guanosine 3'-phosphate => Guanosine. Guanosine 3'-phosphate + H2O <=> Guanosine + Orthophosphate (R02148, EC 3.1.3.6). Catalysed by 2',3'-cyclic-nucleotide 2'-phosphodiesterase / 3'-nucleotidase / 5'-nucleotidase: cpdB.
Sulfate => Adenylyl sulfate. ATP + Sulfate <=> Diphosphate + Adenylyl sulfate (R00529, EC 2.7.7.4). Catalysed by sulfate adenylyltransferase: sat (Q433_06170), sat (Q433_08950).
Adenylyl sulfate => 3'-Phosphoadenylyl sulfate. ATP + Adenylyl sulfate <=> ADP + 3'-Phosphoadenylyl sulfate (R00509, EC 2.7.1.25). Catalysed by adenylylsulfate kinase: Q433_06165, Q433_08955.

Modules complete in this genome:
De novo purine biosynthesis, PRPP + glutamine => IMP (M00048)
Adenine ribonucleotide biosynthesis, IMP => ADP,ATP (M00049)
Deoxyribonucleotide biosynthesis, ADP/GDP/CDP/UDP => dATP/dGTP/dCTP/dUTP (M00053)
PRPP biosynthesis, ribose-5P => PRPP (M00005)
Guanine ribonucleotide degradation, GMP => Urate (M00959)
Adenine ribonucleotide degradation, AMP => Urate (M00958)
